L-tyrosine biosynthesis III in an organism or community that the file does not name
Subsystem of filtered-Reactions.tbl (DriesClose/Validation-PaRMMoSaHN), a genome-scale metabolic model of an organism or community that the file does not name. It holds 3 reactions and 3 genes.

1. Chorismate pyruvatemutase (rxn01256_c0), EC 5.4.99.5
   Chorismate -> Prephenate  (cytosol)
   Genes: MAHDIM_09910

2. L-arogenate:2-oxoglutarate aminotransferase (rxn01270_c0), EC 2.6.1.78
   Oxaloacetate + Pretyrosine <-> L-Aspartate + Prephenate  (cytosol)
   Genes: MAHDIM_00625 or MAHDIM_10410

3. L-arogenate:2-oxoglutarate aminotransferase (rxn05036_c0), EC 2.6.1.79
   2-Oxoglutarate + Pretyrosine <-> L-Glutamate + Prephenate  (cytosol)
   Genes: MAHDIM_00625 or MAHDIM_10410